Arginine and proline metabolism in Bacteroides fragilis NCTC 9343
Subsystem of AGORA2 Bacteroides fragilis NCTC 9343, a genome-scale metabolic model of Bacteroides fragilis NCTC 9343, version 2.01. It holds 21 reactions and 20 genes.

- 5-Deoxyadenosine + H2O => 5-deoxyribose + Adenine in the cytosol. 5-deoxyadenosine nuclosidase, no gene assigned.
- N(2)-acetyl-L-ornithine + Carbamoyl phosphate => N-Acetyl-L-citrulline + phosphate in the cytosol. N-acetylornithine carbamoyltransferase (EC 2.1.3.9), encoded by 6666666.58860.peg.442. MetaNetX MNXR8742.
- N(2)-acetyl-L-ornithine + 2-Oxoglutarate <=> 2-acetamido-5-oxopentanoate + L-glutamate in the cytosol. acetylornithine transaminase (EC 2.6.1.11), encoded by 272559.17.471.peg. MetaNetX MNXR30610.
- ATP + L-glutamate => ADP + L-Glutamate 5-phosphate in the cytosol. glutamate 5-kinase (EC 2.7.2.11), encoded by 272559.17.438.peg. MetaNetX MNXR32778.
- N(2)-acetyl-L-ornithine + L-glutamate <=> N-acetyl-L-glutamate(2-) + Ornithine in the cytosol. ornithine transacetylase (EC 2.3.1.35), encoded by 272559.17.311_17.peg. MetaNetX MNXR32051.
- N-acetyl-L-glutamate(2-) + ATP => N-acetyl-L-gamma-glutamyl phosphate(3-) + ADP in the cytosol. acetylglutamate kinase (EC 2.7.2.8), encoded by 6666666.58860.peg.199. MetaNetX MNXR382.
- Ornithine + Succinate => H2O + N2-Succinyl-L-ornithine in the cytosol. putative succinylornthine synthesis (hypothetical reaction), no gene assigned.
- S-Adenosyl-L-methionine + H+ <=> S-Adenosylmethioninamine + CO2 in the cytosol. Adenosylmethionine Decarboxylase (EC 4.1.1.50), no gene assigned. MetaNetX MNXR484.
- L-arginine + H+ => agmatinium(2+) + CO2 in the cytosol. arginine decarboxylase (EC 4.1.1.19), encoded by 6666666.58860.peg.198. MetaNetX MNXR778.
- agmatinium(2+) + H2O => N-Carbamoylputrescine + Ammonium in the cytosol. Agmantine deiminase (EC 3.5.3.12), encoded by 6666666.58860.peg.2532. MetaNetX MNXR81576.
- H2O + 2 H+ + N-Carbamoylputrescine => CO2 + Ammonium + Putrescine in the cytosol. N-Carbamoylputrescine amidase (EC 3.5.1.53), encoded by 6666666.58860.peg.2531. MetaNetX MNXR82011.
- 2-Oxoglutarate + erythro-4-hydroxy-L-glutamate(1-) => 4-hydroxy-2-oxoglutarate(2-) + L-glutamate in the cytosol. L-Erythro-4-Hydroxyglutamate:2-Oxoglutarate Aminotransferase (EC 2.6.1.1), encoded by 6666666.58860.peg.548 or 6666666.58860.peg.3898 or 6666666.58860.peg.4414 or 6666666.58860.peg.1593 or 6666666.58860.peg.2137 or 6666666.58860.peg.4038. MetaNetX MNXR33771.
- 4-hydroxy-2-oxoglutarate(2-) <=> glyoxylate + Pyruvate in the cytosol. 2-dehydro-3-deoxy-phosphogluconate aldolase (EC 4.1.2.14), encoded by 6666666.58860.peg.2805 and 6666666.58860.peg.2805. MetaNetX MNXR1487.
- 5-Methylthioadenosine + H2O => 5-Methylthio-D-ribose + Adenine in the cytosol. methylthioadenosine nucleosidase (EC 3.2.2.16), encoded by 6666666.58860.peg.3559 and 6666666.58860.peg.3559. MetaNetX MNXR3638.
- NADP+ + L-proline <=> 1-Pyrroline-5-carboxylate + 2 H+ + NADPH in the cytosol. L-ProlineNADP+ 5-oxidoreductase (EC 1.5.1.2), encoded by 6666666.58860.peg.481. MetaNetX MNXR7299.
- NAD+ + L-proline => 1-Pyrroline-5-carboxylate + 2 H+ + NADH in the cytosol. L-ProlineNAD+ 5-Oxidoreductase (EC 1.5.1.2, 1.5.99.8), encoded by 6666666.58860.peg.481. Rhea 14108; KEGG R01248; MetaNetX MNXR102303.
- FAD + L-proline => 1-Pyrroline-5-carboxylate + FADH2 + H+ in the cytosol. Proline Dehydrogenase (EC 1.5.-.-, 1.5.99.8), encoded by 6666666.58860.peg.3754 or 6666666.58860.peg.3755. KEGG R10507; MetaNetX MNXR103187.
- trans-4-hydroxy-L-proline + FAD <=> L-1-Pyrroline-3-hydroxy-5-carboxylate + FADH2 + H+ in the cytosol. Proline dehydrogenase (trans-4-Hydroxy-L-proline) (EC 1.5.99.8), encoded by 6666666.58860.peg.3754 or 6666666.58860.peg.3755. MetaNetX MNXR85051.
- Acetyl-CoA + Spermidine => N(1)-acetylspermidinium(2+) + CoA + H+ in the cytosol. Spermidine acetyltransferase (EC 2.3.1.57), encoded by 6666666.58860.peg.2135. MetaNetX MNXR104491.
- Acetyl-CoA + Spermidine => CoA + H+ + N(8)-acetylspermidinium(2+) in the cytosol. Spermidine acetyltransferase (N8) (EC 2.3.1.57, 2.6.1.29), encoded by 6666666.58860.peg.2135. MetaNetX MNXR104492.
- H2O + N-succinyl-L-citrulline => L-citrulline + H+ + Succinate in the cytosol. N-succinyl-L-citrulline desuccinylase (spontaneous), no gene assigned.

Genes: 6666666.58860.peg.199, 6666666.58860.peg.442, 272559.17.471.peg, 6666666.58860.peg.2532, 6666666.58860.peg.198, 6666666.58860.peg.2805, 6666666.58860.peg.548, 6666666.58860.peg.3898, 6666666.58860.peg.4414, 6666666.58860.peg.1593, 6666666.58860.peg.2137, 6666666.58860.peg.4038, 272559.17.438.peg, 6666666.58860.peg.3559, 6666666.58860.peg.2531, 272559.17.311_17.peg, 6666666.58860.peg.481, 6666666.58860.peg.3754, 6666666.58860.peg.3755, 6666666.58860.peg.2135